Pathway: Biosynthesis of secondary metabolites - Afipia carboxydohydrogena (part 1 of 3)
KEGG pathway pcax01110
Organism: Afipia carboxydohydrogena (Prokaryotes > Bacteria > Alphaproteobacteria > Afipia)
Projected from a reference pathway through KEGG orthologs, so not all of it need apply to this organism.
Class: Pathway map

## Valine/isoleucine biosynthesis, pyruvate => valine / 2-oxobutanoate => isoleucine (module M00019, complete in this genome)
Step 1: Pyruvate <=> (S)-2-Acetolactate. (S)-2-Acetolactate + CO2 <=> 2 Pyruvate (R00226, EC 2.2.1.6). Catalysed by acetolactate synthase I/II/III large subunit: AFIC_001007; acetolactate synthase I/III small subunit: ilvN (AFIC_001008).
Step 2: (S)-2-Acetolactate <=> 3-Hydroxy-3-methyl-2-oxobutanoic acid (R05071, EC 1.1.1.86). Catalysed by ketol-acid reductoisomerase: ilvC (AFIC_001009).
Step 3: 3-Hydroxy-3-methyl-2-oxobutanoic acid <=> (R)-2,3-Dihydroxy-3-methylbutanoate. (R)-2,3-Dihydroxy-3-methylbutanoate + NADP+ <=> 3-Hydroxy-3-methyl-2-oxobutanoic acid + NADPH + H+ (R04440, EC 1.1.1.86). Catalysed by ketol-acid reductoisomerase: ilvC.
* Alternative to steps 2-3: (S)-2-Acetolactate => (R)-2,3-Dihydroxy-3-methylbutanoate. (R)-2,3-Dihydroxy-3-methylbutanoate + NADP+ <=> (S)-2-Acetolactate + NADPH + H+ (R04439, EC 1.1.1.86). Catalysed by ketol-acid reductoisomerase: ilvC.
Step 4: (R)-2,3-Dihydroxy-3-methylbutanoate <=> 3-Methyl-2-oxobutanoic acid. (R)-2,3-Dihydroxy-3-methylbutanoate <=> 3-Methyl-2-oxobutanoic acid + H2O (R04441, EC 4.2.1.9). Catalysed by dihydroxy-acid dehydratase: ilvD (AFIC_000072), ilvD (AFIC_001627).
Step 5: 3-Methyl-2-oxobutanoic acid <=> L-Valine. L-Valine + 2-Oxoglutarate <=> 3-Methyl-2-oxobutanoic acid + L-Glutamate (R01214, EC 2.6.1.42). Catalysed by branched-chain amino acid aminotransferase: AFIC_000943, AFIC_002746.
Step 6: New starting compound: 2-Oxobutanoate <=> (S)-2-Aceto-2-hydroxybutanoate. Pyruvate + 2-Oxobutanoate <=> (S)-2-Aceto-2-hydroxybutanoate + CO2 (R08648, EC 2.2.1.6). Catalysed by acetolactate synthase I/II/III large subunit: AFIC_001007; acetolactate synthase I/III small subunit: ilvN.
Step 7: (S)-2-Aceto-2-hydroxybutanoate <=> (R)-3-Hydroxy-3-methyl-2-oxopentanoate (R05069, EC 1.1.1.86). Catalysed by ketol-acid reductoisomerase: ilvC.
Step 8: (R)-3-Hydroxy-3-methyl-2-oxopentanoate <=> (R)-2,3-Dihydroxy-3-methylpentanoate. (R)-2,3-Dihydroxy-3-methylpentanoate + NADP+ <=> (R)-3-Hydroxy-3-methyl-2-oxopentanoate + NADPH + H+ (R05068, EC 1.1.1.86). Catalysed by ketol-acid reductoisomerase: ilvC.
Step 9: (R)-2,3-Dihydroxy-3-methylpentanoate <=> (S)-3-Methyl-2-oxopentanoic acid. (R)-2,3-Dihydroxy-3-methylpentanoate <=> (S)-3-Methyl-2-oxopentanoic acid + H2O (R05070, EC 4.2.1.9). Catalysed by dihydroxy-acid dehydratase: ilvD.
Step 10: (S)-3-Methyl-2-oxopentanoic acid <=> L-Isoleucine. L-Isoleucine + 2-Oxoglutarate <=> (S)-3-Methyl-2-oxopentanoic acid + L-Glutamate (R02199, EC 2.6.1.42). Catalysed by branched-chain amino acid aminotransferase: AFIC_000943, AFIC_002746.

## Histidine biosynthesis, PRPP => histidine (module M00026, complete in this genome)
Step 1: 5-Phospho-alpha-D-ribose 1-diphosphate <=> 1-(5-Phospho-D-ribosyl)-ATP. 1-(5-Phospho-D-ribosyl)-ATP + Diphosphate <=> ATP + 5-Phospho-alpha-D-ribose 1-diphosphate (R01071, EC 2.4.2.17). Catalysed by ATP phosphoribosyltransferase: hisG (AFIC_002794); ATP phosphoribosyltransferase regulatory subunit: AFIC_002793.
Step 2: 1-(5-Phospho-D-ribosyl)-ATP <=> Phosphoribosyl-AMP. 1-(5-Phospho-D-ribosyl)-ATP + H2O <=> Phosphoribosyl-AMP + Diphosphate (R04035, EC 3.6.1.31). Catalysed by phosphoribosyl-ATP pyrophosphohydrolase: AFIC_000181, hisE (AFIC_000628).
Step 3: Phosphoribosyl-AMP <=> 5-(5-Phospho-D-ribosylaminoformimino)-1-(5-phosphoribosyl)-imidazole-4-carboxamide. Phosphoribosyl-AMP + H2O <=> 5-(5-Phospho-D-ribosylaminoformimino)-1-(5-phosphoribosyl)-imidazole-4-carboxamide (R04037, EC 3.5.4.19). Catalysed by phosphoribosyl-AMP cyclohydrolase: hisI (AFIC_001284).
Step 4: 5-(5-Phospho-D-ribosylaminoformimino)-1-(5-phosphoribosyl)-imidazole-4-carboxamide <=> N-(5'-Phospho-D-1'-ribulosylformimino)-5-amino-1-(5''-phospho-D-ribosyl)-4-imidazolecarboxamide (R04640, EC 5.3.1.16). Catalysed by phosphoribosylformimino-5-aminoimidazole carboxamide ribotide isomerase: hisA (AFIC_000183).
Step 5: N-(5'-Phospho-D-1'-ribulosylformimino)-5-amino-1-(5''-phospho-D-ribosyl)-4-imidazolecarboxamide <=> D-erythro-1-(Imidazol-4-yl)glycerol 3-phosphate. N-(5'-Phospho-D-1'-ribulosylformimino)-5-amino-1-(5''-phospho-D-ribosyl)-4-imidazolecarboxamide + L-Glutamine <=> D-erythro-1-(Imidazol-4-yl)glycerol 3-phosphate + 1-(5'-Phosphoribosyl)-5-amino-4-imidazolecarboxamide + L-Glutamate (R04558, EC 4.3.2.10). Catalysed by imidazole glycerol-phosphate synthase subunit HisF: hisF (AFIC_000182); imidazole glycerol-phosphate synthase subunit HisH: hisH (AFIC_000184).
Step 6: D-erythro-1-(Imidazol-4-yl)glycerol 3-phosphate <=> 3-(Imidazol-4-yl)-2-oxopropyl phosphate. D-erythro-1-(Imidazol-4-yl)glycerol 3-phosphate <=> 3-(Imidazol-4-yl)-2-oxopropyl phosphate + H2O (R03457, EC 4.2.1.19). Catalysed by imidazoleglycerol-phosphate dehydratase: hisB (AFIC_000186).
Step 7: 3-(Imidazol-4-yl)-2-oxopropyl phosphate <=> L-Histidinol phosphate. L-Histidinol phosphate + 2-Oxoglutarate <=> 3-(Imidazol-4-yl)-2-oxopropyl phosphate + L-Glutamate (R03243, EC 2.6.1.9). Catalysed by histidinol-phosphate aminotransferase: hisC (AFIC_000690).
Step 8: L-Histidinol phosphate <=> L-Histidinol. L-Histidinol phosphate + H2O <=> L-Histidinol + Orthophosphate (R03013, EC 3.1.3.15). Catalysed by histidinol-phosphatase: hisN (AFIC_000751).
Step 9: L-Histidinol <=> L-Histidinal. L-Histidinol + NAD+ <=> L-Histidinal + NADH + H+ (R03012, EC 1.1.1.23). Catalysed by histidinol dehydrogenase: hisD (AFIC_002896).
Step 10: L-Histidinal <=> L-Histidine. L-Histidinal + H2O + NAD+ <=> L-Histidine + NADH + H+ (R01163, EC 1.1.1.23). Catalysed by histidinol dehydrogenase: hisD.

## Shikimate pathway, phosphoenolpyruvate + erythrose-4P => chorismate (module M00022, complete in this genome)
Step 1: Phosphoenolpyruvate + D-Erythrose 4-phosphate <=> 2-Dehydro-3-deoxy-D-arabino-heptonate 7-phosphate. Phosphoenolpyruvate + D-Erythrose 4-phosphate + H2O <=> 2-Dehydro-3-deoxy-D-arabino-heptonate 7-phosphate + Orthophosphate (R01826, EC 2.5.1.54). Catalysed by 3-deoxy-7-phosphoheptulonate synthase: AFIC_002002.
Step 2: 2-Dehydro-3-deoxy-D-arabino-heptonate 7-phosphate <=> 3-Dehydroquinate. 2-Dehydro-3-deoxy-D-arabino-heptonate 7-phosphate <=> 3-Dehydroquinate + Orthophosphate (R03083, EC 4.2.3.4). Catalysed by 3-dehydroquinate synthase: aroB (AFIC_000395).
Step 3: 3-Dehydroquinate <=> 3-Dehydroshikimate. 3-Dehydroquinate <=> 3-Dehydroshikimate + H2O (R03084, EC 4.2.1.10). Catalysed by 3-dehydroquinate dehydratase II: aroQ (AFIC_001844).
Step 4: 3-Dehydroshikimate <=> Shikimate. Shikimate + NADP+ <=> 3-Dehydroshikimate + NADPH + H+ (R02413, EC 1.1.1.25). Catalysed by shikimate dehydrogenase: AFIC_002706.
Step 5: Shikimate <=> Shikimate 3-phosphate. ATP + Shikimate <=> ADP + Shikimate 3-phosphate (R02412, EC 2.7.1.71). Catalysed by shikimate kinase: AFIC_000394.
Step 6: Shikimate 3-phosphate <=> 5-O-(1-Carboxyvinyl)-3-phosphoshikimate. Phosphoenolpyruvate + Shikimate 3-phosphate <=> Orthophosphate + 5-O-(1-Carboxyvinyl)-3-phosphoshikimate (R03460, EC 2.5.1.19). Catalysed by 3-phosphoshikimate 1-carboxyvinyltransferase: aroA (AFIC_000067).
Step 7: 5-O-(1-Carboxyvinyl)-3-phosphoshikimate <=> Chorismate. 5-O-(1-Carboxyvinyl)-3-phosphoshikimate <=> Chorismate + Orthophosphate (R01714, EC 4.2.3.5). Catalysed by chorismate synthase: aroC (AFIC_002297).

## Tryptophan biosynthesis, chorismate => tryptophan (module M00023, complete in this genome)
Step 1: Chorismate <=> Anthranilate. Chorismate + Ammonia <=> Anthranilate + Pyruvate + H2O (R00985, EC 4.1.3.27). Catalysed by anthranilate synthase: AFIC_002389. Alternatively: Chorismate + L-Glutamine <=> Anthranilate + Pyruvate + L-Glutamate (R00986, EC 4.1.3.27). Catalysed by anthranilate synthase: AFIC_002389.
Step 2: Anthranilate <=> N-(5-Phospho-D-ribosyl)anthranilate. N-(5-Phospho-D-ribosyl)anthranilate + Diphosphate <=> Anthranilate + 5-Phospho-alpha-D-ribose 1-diphosphate (R01073, EC 2.4.2.18). Catalysed by anthranilate phosphoribosyltransferase: trpD (AFIC_001605).
Step 3: N-(5-Phospho-D-ribosyl)anthranilate <=> 1-(2-Carboxyphenylamino)-1-deoxy-D-ribulose 5-phosphate (R03509, EC 5.3.1.24). Catalysed by phosphoribosylanthranilate isomerase: AFIC_000061.
Step 4: 1-(2-Carboxyphenylamino)-1-deoxy-D-ribulose 5-phosphate <=> Indoleglycerol phosphate. 1-(2-Carboxyphenylamino)-1-deoxy-D-ribulose 5-phosphate <=> Indoleglycerol phosphate + CO2 + H2O (R03508, EC 4.1.1.48). Catalysed by indole-3-glycerol phosphate synthase: trpC (AFIC_001604).
Step 5: Indoleglycerol phosphate <=> L-Tryptophan. L-Serine + Indoleglycerol phosphate <=> L-Tryptophan + D-Glyceraldehyde 3-phosphate + H2O (R02722, EC 4.2.1.20). Catalysed by tryptophan synthase alpha chain: trpA (AFIC_000059); tryptophan synthase beta chain: trpB (AFIC_000060).

## Glyoxylate cycle (module M00012, complete in this genome)
Step 1: Acetyl-CoA + Oxaloacetate <=> Citrate. Citrate + CoA <=> Acetyl-CoA + H2O + Oxaloacetate (R00351, EC 2.3.3.1, 2.3.3.5). Catalysed by citrate synthase: gltA (AFIC_001596); 2-methylcitrate synthase: prpC (AFIC_002475).
Step 2: Citrate <=> cis-Aconitate. Citrate <=> cis-Aconitate + H2O (R01325, EC 4.2.1.3). Catalysed by aconitate hydratase: acnA (AFIC_003078).
Step 3: cis-Aconitate <=> Isocitrate. Isocitrate <=> cis-Aconitate + H2O (R01900, EC 4.2.1.3). Catalysed by aconitate hydratase: acnA.
Step 4: Isocitrate <=> Glyoxylate. Isocitrate <=> Succinate + Glyoxylate (R00479, EC 4.1.3.1). Catalysed by isocitrate/methylisocitrate lyase: AFIC_002417.
Step 5: Acetyl-CoA + Glyoxylate <=> (S)-Malate. (S)-Malate + CoA <=> Acetyl-CoA + H2O + Glyoxylate (R00472, EC 2.3.3.9). Catalysed by malate synthase: AFIC_000610.
Step 6: (S)-Malate <=> Oxaloacetate. (S)-Malate + NAD+ <=> Oxaloacetate + NADH + H+ (R00342, EC 1.1.1.37). Catalysed by malate dehydrogenase: mdh (AFIC_003066).

## Threonine biosynthesis, aspartate => homoserine => threonine (module M00018, complete in this genome)
Step 1: L-Aspartate <=> 4-Phospho-L-aspartate. ATP + L-Aspartate <=> ADP + 4-Phospho-L-aspartate (R00480, EC 2.7.2.4). Catalysed by aspartate kinase: AFIC_000376.
Step 2: 4-Phospho-L-aspartate <=> L-Aspartate 4-semialdehyde. L-Aspartate 4-semialdehyde + Orthophosphate + NADP+ <=> 4-Phospho-L-aspartate + NADPH + H+ (R02291, EC 1.2.1.11). Catalysed by aspartate-semialdehyde dehydrogenase: AFIC_000295.
Step 3: L-Aspartate 4-semialdehyde <=> L-Homoserine. L-Homoserine + NAD+ <=> L-Aspartate 4-semialdehyde + NADH + H+ (R01773, EC 1.1.1.3). Catalysed by homoserine dehydrogenase: AFIC_001812. Alternatively: L-Homoserine + NADP+ <=> L-Aspartate 4-semialdehyde + NADPH + H+ (R01775, EC 1.1.1.3). Catalysed by homoserine dehydrogenase: AFIC_001812.
Step 4: L-Homoserine <=> O-Phospho-L-homoserine. ATP + L-Homoserine <=> ADP + O-Phospho-L-homoserine (R01771, EC 2.7.1.39). Catalysed by homoserine kinase type II: AFIC_002855.
Step 5: O-Phospho-L-homoserine <=> L-Threonine. O-Phospho-L-homoserine + H2O <=> L-Threonine + Orthophosphate (R01466, EC 4.2.3.1). Catalysed by threonine synthase: thrC (AFIC_002943).

## Pantothenate biosynthesis, valine/L-aspartate => pantothenate (module M00119, complete in this genome)
Step 1: L-Valine <=> 3-Methyl-2-oxobutanoic acid. Reaction R01214 (AFIC_000943, AFIC_002746), as in step 5 of module M00019.
Step 2: 3-Methyl-2-oxobutanoic acid <=> 2-Dehydropantoate. 5,10-Methylenetetrahydrofolate + 3-Methyl-2-oxobutanoic acid + H2O <=> Tetrahydrofolate + 2-Dehydropantoate (R01226, EC 2.1.2.11). Catalysed by 3-methyl-2-oxobutanoate hydroxymethyltransferase: panB (AFIC_001930).
Step 3: 2-Dehydropantoate <=> (R)-Pantoate. (R)-Pantoate + NADP+ <=> 2-Dehydropantoate + NADPH + H+ (R02472, EC 1.1.1.169). Catalysed by 2-dehydropantoate 2-reductase: AFIC_000790, AFIC_002040, AFIC_002484.
Step 4: New starting compound: L-Aspartate <=> beta-Alanine. L-Aspartate <=> beta-Alanine + CO2 (R00489, EC 4.1.1.11). Catalysed by aspartate 1-decarboxylase: AFIC_002509.
Step 5: (R)-Pantoate + beta-Alanine <=> Pantothenate. ATP + (R)-Pantoate + beta-Alanine <=> AMP + Diphosphate + Pantothenate (R02473, EC 6.3.2.1). Catalysed by pantoate--beta-alanine ligase: panC (AFIC_001407).

## Leucine biosynthesis, 2-oxoisovalerate => 2-oxoisocaproate (module M00432, complete in this genome)
Step 1: 3-Methyl-2-oxobutanoic acid + Acetyl-CoA <=> alpha-Isopropylmalate. alpha-Isopropylmalate + CoA <=> Acetyl-CoA + 3-Methyl-2-oxobutanoic acid + H2O (R01213, EC 2.3.3.13). Catalysed by 2-isopropylmalate synthase: AFIC_001011, cimA (AFIC_001995).
Step 2: alpha-Isopropylmalate <=> (2R,3S)-3-Isopropylmalate. alpha-Isopropylmalate <=> 2-Isopropylmaleate + H2O (R03968, EC 4.2.1.33). Catalysed by 3-isopropylmalate/(R)-2-methylmalate dehydratase large subunit: leuC (AFIC_000302); 3-isopropylmalate/(R)-2-methylmalate dehydratase small subunit: leuD (AFIC_000298). Then: (2R,3S)-3-Isopropylmalate <=> 2-Isopropylmaleate + H2O (R04001, EC 4.2.1.33). Catalysed by 3-isopropylmalate/(R)-2-methylmalate dehydratase large subunit: leuC; 3-isopropylmalate/(R)-2-methylmalate dehydratase small subunit: leuD.
Step 3: (2R,3S)-3-Isopropylmalate => 4-Methyl-2-oxopentanoate. (2R,3S)-3-Isopropylmalate + NAD+ <=> (2S)-2-Isopropyl-3-oxosuccinate + NADH + H+ (R04426, EC 1.1.1.85). Catalysed by 3-isopropylmalate dehydrogenase: leuB (AFIC_000293). Then: 4-Methyl-2-oxopentanoate + CO2 <=> (2S)-2-Isopropyl-3-oxosuccinate (R01652). Non-enzymatic.

## dTDP-L-Rha biosynthesis, Glc-1P => dTDP-L-Rha (module M00793, complete in this genome)
Step 1: D-Glucose 1-phosphate <=> dTDP-glucose. dTTP + D-Glucose 1-phosphate <=> Diphosphate + dTDP-glucose (R02328, EC 2.7.7.24). Catalysed by glucose-1-phosphate thymidylyltransferase: rfbA (AFIC_003151).
Step 2: dTDP-glucose <=> dTDP-4-oxo-6-deoxy-D-glucose. dTDP-glucose <=> dTDP-4-oxo-6-deoxy-D-glucose + H2O (R06513, EC 4.2.1.46). Catalysed by dTDP-glucose 4,6-dehydratase: rfbB (AFIC_003149).
Step 3: dTDP-4-oxo-6-deoxy-D-glucose <=> dTDP-4-dehydro-beta-L-rhamnose (R06514, EC 5.1.3.13). Catalysed by dTDP-4-dehydrorhamnose 3,5-epimerase: AFIC_002426, rfbC (AFIC_003152).
Step 4: dTDP-4-dehydro-beta-L-rhamnose <=> dTDP-L-rhamnose. dTDP-L-rhamnose + NADP+ <=> dTDP-4-dehydro-beta-L-rhamnose + NADPH + H+ (R02777, EC 1.1.1.133). Catalysed by dTDP-4-dehydrorhamnose reductase: rfbD (AFIC_003150).

## Cysteine biosynthesis, serine => cysteine (module M00021, complete in this genome)
Step 1: L-Serine <=> O-Acetyl-L-serine. L-Serine + Acetyl-CoA <=> O-Acetyl-L-serine + CoA (R00586, EC 2.3.1.30). Catalysed by serine O-acetyltransferase: cysE (AFIC_001259).
Step 2: O-Acetyl-L-serine + Hydrogen sulfide <=> L-Cysteine. O-Acetyl-L-serine + Hydrogen sulfide <=> L-Cysteine + Acetate (R00897, EC 2.5.1.47). Catalysed by cysteine synthase: cysK (AFIC_000769), cysK (AFIC_001674), AFIC_001770.

## Riboflavin biosynthesis, plants and bacteria, GTP => riboflavin/FMN/FAD (module M00125, partly present)
Step 1: GTP <=> 2,5-Diamino-6-(5-phospho-D-ribosylamino)pyrimidin-4(3H)-one. GTP + 4 H2O <=> Formate + 2,5-Diamino-6-(5-phospho-D-ribosylamino)pyrimidin-4(3H)-one + 2 Orthophosphate (R00425, EC 3.5.4.25). Catalysed by 3,4-dihydroxy 2-butanone 4-phosphate synthase / GTP cyclohydrolase II: ribB (AFIC_002317).
Step 2: 2,5-Diamino-6-(5-phospho-D-ribosylamino)pyrimidin-4(3H)-one <=> 5-Amino-6-(5'-phosphoribosylamino)uracil. 2,5-Diamino-6-(5-phospho-D-ribosylamino)pyrimidin-4(3H)-one + H2O <=> 5-Amino-6-(5'-phosphoribosylamino)uracil + Ammonia (R03459, EC 3.5.4.26). Catalysed by diaminohydroxyphosphoribosylaminopyrimidine deaminase / 5-amino-6-(5-phosphoribosylamino)uracil reductase: ribD (AFIC_001490).
Step 3: 5-Amino-6-(5'-phosphoribosylamino)uracil <=> 5-Amino-6-(5'-phospho-D-ribitylamino)uracil. 5-Amino-6-(5'-phospho-D-ribitylamino)uracil + NADP+ <=> 5-Amino-6-(5'-phosphoribosylamino)uracil + NADPH + H+ (R03458, EC 1.1.1.193). Catalysed by diaminohydroxyphosphoribosylaminopyrimidine deaminase / 5-amino-6-(5-phosphoribosylamino)uracil reductase: ribD.
Step 4: 5-Amino-6-(5'-phospho-D-ribitylamino)uracil <=> 5-Amino-6-(1-D-ribitylamino)uracil. Reaction R07280. No gene is listed for this step.
Step 5: New starting compound: D-Ribulose 5-phosphate <=> L-3,4-Dihydroxybutan-2-one 4-phosphate. D-Ribulose 5-phosphate <=> L-3,4-Dihydroxybutan-2-one 4-phosphate + Formate (R07281, EC 4.1.99.12). Catalysed by 3,4-dihydroxy 2-butanone 4-phosphate synthase / GTP cyclohydrolase II: ribB.
Step 6: 5-Amino-6-(1-D-ribitylamino)uracil + L-3,4-Dihydroxybutan-2-one 4-phosphate <=> 6,7-Dimethyl-8-(D-ribityl)lumazine. 5-Amino-6-(1-D-ribitylamino)uracil + L-3,4-Dihydroxybutan-2-one 4-phosphate <=> 6,7-Dimethyl-8-(D-ribityl)lumazine + 2 H2O + Orthophosphate (R04457, EC 2.5.1.78). Catalysed by 6,7-dimethyl-8-ribityllumazine synthase: ribH (AFIC_001492).
Step 7: 6,7-Dimethyl-8-(D-ribityl)lumazine <=> Riboflavin. 2 6,7-Dimethyl-8-(D-ribityl)lumazine <=> Riboflavin + 5-Amino-6-(1-D-ribitylamino)uracil (R00066, EC 2.5.1.9). Catalysed by riboflavin synthase: AFIC_001491.
Step 8: Riboflavin <=> FMN. ATP + Riboflavin <=> ADP + FMN (R00549, EC 2.7.1.26). Catalysed by riboflavin kinase / FMN adenylyltransferase: AFIC_002768.
Step 9: FMN <=> FAD. ATP + FMN <=> Diphosphate + FAD (R00161, EC 2.7.7.2). Catalysed by riboflavin kinase / FMN adenylyltransferase: AFIC_002768.

## Heme biosynthesis, plants and bacteria, glutamate => heme (module M00121, partly present)
Step 1: L-Glutamate <=> L-Glutamyl-tRNA(Glu). tRNA(Glu) + L-Glutamate + ATP <=> L-Glutamyl-tRNA(Glu) + Diphosphate + AMP (R05578, EC 6.1.1.17). Catalysed by glutamyl-tRNA synthetase: gltX (AFIC_001597).
Step 2: L-Glutamyl-tRNA(Glu) <=> (S)-4-Amino-5-oxopentanoate. Reaction R04109. No gene is listed for this step.
Step 3: (S)-4-Amino-5-oxopentanoate <=> 5-Aminolevulinate. Reaction R02272. No gene is listed for this step.
Step 4: 5-Aminolevulinate <=> Porphobilinogen. 2 5-Aminolevulinate <=> Porphobilinogen + 2 H2O (R00036, EC 4.2.1.24). Catalysed by porphobilinogen synthase: hemB (AFIC_001483).
Step 5: Porphobilinogen <=> Hydroxymethylbilane. 4 Porphobilinogen + H2O <=> Hydroxymethylbilane + 4 Ammonia (R00084, EC 2.5.1.61). Catalysed by hydroxymethylbilane synthase: hemC (AFIC_002597).
Step 6: Hydroxymethylbilane <=> Uroporphyrinogen III. Hydroxymethylbilane <=> Uroporphyrinogen III + H2O (R03165, EC 4.2.1.75). Catalysed by uroporphyrinogen-III synthase: AFIC_000249, AFIC_001054.
Step 7: Uroporphyrinogen III <=> Coproporphyrinogen III. Uroporphyrinogen III <=> Coproporphyrinogen III + 4 CO2 (R03197, EC 4.1.1.37). Catalysed by uroporphyrinogen decarboxylase: hemE (AFIC_002596).
Step 8: Coproporphyrinogen III <=> Protoporphyrinogen IX. Coproporphyrinogen III + Oxygen <=> Protoporphyrinogen IX + 2 CO2 + 2 H2O (R03220, EC 1.3.3.3). Catalysed by coproporphyrinogen III oxidase: hemF (AFIC_002397). Alternatively: Coproporphyrinogen III + 2 S-Adenosyl-L-methionine <=> Protoporphyrinogen IX + 2 CO2 + 2 L-Methionine + 2 5'-Deoxyadenosine (R06895, EC 1.3.98.3). Catalysed by oxygen-independent coproporphyrinogen III oxidase: hemN (AFIC_000777).
Step 9: Protoporphyrinogen IX => Protoporphyrin. Protoporphyrinogen IX + 3 Acceptor <=> Protoporphyrin + 3 Reduced acceptor (R12605, EC 1.3.99.-). Catalysed by protoporphyrinogen IX oxidase: hemJ (AFIC_000197).
Step 10: Protoporphyrin <=> Heme. Protoporphyrin + Fe2+ <=> Heme + 2 H+ (R00310, EC 4.98.1.1). Catalysed by protoporphyrin/coproporphyrin ferrochelatase: hemH (AFIC_000730).

## C5 isoprenoid biosynthesis, non-mevalonate pathway (module M00096, partly present)
Step 1: D-Glyceraldehyde 3-phosphate + Pyruvate <=> 1-Deoxy-D-xylulose 5-phosphate. Pyruvate + D-Glyceraldehyde 3-phosphate <=> 1-Deoxy-D-xylulose 5-phosphate + CO2 (R05636, EC 2.2.1.7). Catalysed by 1-deoxy-D-xylulose-5-phosphate synthase: dxs (AFIC_002148), dxs (AFIC_002292).
Step 2: 1-Deoxy-D-xylulose 5-phosphate <=> 2-C-Methyl-D-erythritol 4-phosphate. 2-C-Methyl-D-erythritol 4-phosphate + NADP+ <=> 1-Deoxy-D-xylulose 5-phosphate + NADPH + H+ (R05688, EC 1.1.1.267). Catalysed by 1-deoxy-D-xylulose-5-phosphate reductoisomerase: dxr (AFIC_001587).
Step 3: 2-C-Methyl-D-erythritol 4-phosphate <=> 4-(Cytidine 5'-diphospho)-2-C-methyl-D-erythritol. 2-C-Methyl-D-erythritol 4-phosphate + CTP <=> 4-(Cytidine 5'-diphospho)-2-C-methyl-D-erythritol + Diphosphate (R05633, EC 2.7.7.60). Catalysed by 2-C-methyl-D-erythritol 4-phosphate cytidylyltransferase / 2-C-methyl-D-erythritol 2,4-cyclodiphosphate synthase: AFIC_001752.
Step 4: 4-(Cytidine 5'-diphospho)-2-C-methyl-D-erythritol <=> 2-Phospho-4-(cytidine 5'-diphospho)-2-C-methyl-D-erythritol. 4-(Cytidine 5'-diphospho)-2-C-methyl-D-erythritol + ATP <=> 2-Phospho-4-(cytidine 5'-diphospho)-2-C-methyl-D-erythritol + ADP (R05634, EC 2.7.1.148). Catalysed by 4-diphosphocytidyl-2-C-methyl-D-erythritol kinase: AFIC_002358.
Step 5: 2-Phospho-4-(cytidine 5'-diphospho)-2-C-methyl-D-erythritol <=> 2-C-Methyl-D-erythritol 2,4-cyclodiphosphate. 2-Phospho-4-(cytidine 5'-diphospho)-2-C-methyl-D-erythritol <=> 2-C-Methyl-D-erythritol 2,4-cyclodiphosphate + CMP (R05637, EC 4.6.1.12). Catalysed by 2-C-methyl-D-erythritol 4-phosphate cytidylyltransferase / 2-C-methyl-D-erythritol 2,4-cyclodiphosphate synthase: AFIC_001752.
Step 6: 2-C-Methyl-D-erythritol 2,4-cyclodiphosphate <=> 1-Hydroxy-2-methyl-2-butenyl 4-diphosphate. 2-C-Methyl-D-erythritol 2,4-cyclodiphosphate + 2 Reduced ferredoxin <=> 1-Hydroxy-2-methyl-2-butenyl 4-diphosphate + H2O + 2 Oxidized ferredoxin (R08689, EC 1.17.7.1). Catalysed by (E)-4-hydroxy-3-methylbut-2-enyl-diphosphate synthase: ispG (AFIC_000355). Alternatively: 1-Hydroxy-2-methyl-2-butenyl 4-diphosphate + H2O + Oxidized flavodoxin <=> 2-C-Methyl-D-erythritol 2,4-cyclodiphosphate + Reduced flavodoxin (R10859, EC 1.17.7.3). Catalysed by (E)-4-hydroxy-3-methylbut-2-enyl-diphosphate synthase: ispG.
Step 7: 1-Hydroxy-2-methyl-2-butenyl 4-diphosphate <=> Isopentenyl diphosphate. 1-Hydroxy-2-methyl-2-butenyl 4-diphosphate + 2 Reduced ferredoxin + 2 H+ <=> Isopentenyl diphosphate + 2 Oxidized ferredoxin + H2O (R05884, EC 1.17.7.4). Catalysed by 4-hydroxy-3-methylbut-2-en-1-yl diphosphate reductase: ispH (AFIC_002149), ispH (AFIC_002856).
Step 8: Isopentenyl diphosphate <=> Dimethylallyl diphosphate. Reaction R01123. No gene is listed for this step.

## Photorespiration (module M00532, partly present)
Step 1: D-Ribulose 1,5-bisphosphate <=> 2-Phosphoglycolate + 3-Phospho-D-glycerate. D-Ribulose 1,5-bisphosphate + Oxygen <=> 3-Phospho-D-glycerate + 2-Phosphoglycolate (R03140, EC 4.1.1.39). Catalysed by ribulose-bisphosphate carboxylase large chain: AFIC_002628; ribulose-bisphosphate carboxylase small chain: AFIC_002627.
Step 2: 2-Phosphoglycolate <=> Glycolate. 2-Phosphoglycolate + H2O <=> Glycolate + Orthophosphate (R01334, EC 3.1.3.18). Catalysed by phosphoglycolate phosphatase: AFIC_002007, AFIC_002624.
Step 3: Glycolate + Oxygen <=> Glyoxylate + Hydrogen peroxide (R00475, EC 1.1.3.15). Catalysed by glycolate dehydrogenase FAD-linked subunit: AFIC_002812; glycolate dehydrogenase FAD-binding subunit: AFIC_002811; glycolate dehydrogenase iron-sulfur subunit: glcF (AFIC_002810).
Step 4: Hydrogen peroxide <=> Oxygen. Reaction R00009. No gene is listed for this step.
Step 5: From the product of step 3: Glyoxylate + L-Glutamate <=> 2-Oxoglutarate + Glycine. Glycine + 2-Oxoglutarate <=> Glyoxylate + L-Glutamate (R00372, EC 2.6.1.44). Catalysed by alanine-glyoxylate transaminase / serine-glyoxylate transaminase / serine-pyruvate transaminase: AFIC_000660, AFIC_002172, AFIC_002519.
* Alternative to step 5: Glyoxylate => Glycine. L-Alanine + Glyoxylate <=> Pyruvate + Glycine (R00369, EC 2.6.1.44). Catalysed by alanine-glyoxylate transaminase / serine-glyoxylate transaminase / serine-pyruvate transaminase: AFIC_000660, AFIC_002172, AFIC_002519.
Step 6: Glycine <=> L-Serine. 5,10-Methylenetetrahydrofolate + Glycine + H2O <=> Tetrahydrofolate + L-Serine (R00945, EC 2.1.2.1). Catalysed by glycine hydroxymethyltransferase: AFIC_001488.
Step 7: L-Serine + Glyoxylate <=> Hydroxypyruvate + Glycine (R00588, EC 2.6.1.45). Catalysed by alanine-glyoxylate transaminase / serine-glyoxylate transaminase / serine-pyruvate transaminase: AFIC_000660, AFIC_002172, AFIC_002519.
Step 8: Hydroxypyruvate <=> D-Glycerate. D-Glycerate + NAD+ <=> Hydroxypyruvate + NADH + H+ (R01388, EC 1.1.1.26). Catalysed by glyoxylate reductase: AFIC_000043.
Step 9: D-Glycerate <=> 3-Phospho-D-glycerate. Reaction R01514. No gene is listed for this step.
Step 10: From the product of step 7: Glycine <=> Ammonia. Glycine + Tetrahydrofolate + NAD+ <=> 5,10-Methylenetetrahydrofolate + Ammonia + CO2 + NADH + H+ (R01221, EC 1.4.1.27). Catalysed by glycine cleavage system P protein (glycine dehydrogenase): gcvP (AFIC_001172); dihydrolipoyl dehydrogenase: lpdA (AFIC_001625), lpdA (AFIC_003063); glycine cleavage system T protein (aminomethyltransferase): gcvT (AFIC_001174); glycine cleavage system H protein: gcvH (AFIC_001173).
